One subsystem of Roseibacterium-elongatum (paromita98/RECONSTRUCTION-OF-GENOME-SCALE-METABOLIC-MODEL), a genome-scale metabolic model of Roseicyclus elongatus: 6 reactions.

1. Estradiol-17beta:NAD+ 17-oxidoreductase, EC 1.1.1.62
   NAD + Estradiol ⇌ H+ + NADH + Estrone  (cytosol)
   KEGG R02352; MetaNetX MNXR100722

2. Estradiol-17beta:NADP+ 17-oxidoreductase, EC 1.1.1.62
   NADP + Estradiol ⇌ H+ + NADPH + Estrone  (cytosol)
   KEGG R02353; MetaNetX MNXR100715

3. Estriol:NAD+ 17-oxidoreductase, EC 1.1.1.62
   NAD + Estriol ⇌ H+ + NADH + 16alpha-Hydroxyestrone  (cytosol)
   KEGG R04681; MetaNetX MNXR109041

4. Estriol:NADP+ 17-oxidoreductase, EC 1.1.1.62
   NADP + Estriol ⇌ H+ + NADPH + 16alpha-Hydroxyestrone  (cytosol)
   KEGG R04682; MetaNetX MNXR109042

5. 11beta,17beta-dihydroxy-4-androsten-3-one:NAD+ 17-oxidoreductase, EC 1.1.1.62
   NAD + 11beta-Hydroxytestosterone ⇌ H+ + NADH + 4-Androsten-11beta-ol-3,17-dione  (cytosol)
   KEGG R08945; MetaNetX MNXR112435

6. 11beta,17beta-dihydroxy-4-androsten-3-one:NADP+ 17-oxidoreductase, EC 1.1.1.62
   NADP + 11beta-Hydroxytestosterone ⇌ H+ + NADPH + 4-Androsten-11beta-ol-3,17-dione  (cytosol)
   KEGG R08980; MetaNetX MNXR112467

Subsystem: estradiol biosynthesis I (via estrone)